Prevotella_35 (cgj-tang/MAMBO_MCMC_run): Peptidoglycan biosynthesis
Organism: an organism or community that the file does not name
6 reactions and 4 genes.
The model file names no subsystems; reactions are grouped by the subsystem or pathway that their identifiers have in BiGG, VMH, KEGG or MetaCyc, so a group may be only a fragment of its pathway.

reaction | equation | compartment | EC | gene rule | PMID
rxn03901_c0: Undecaprenyl-diphosphate phosphohydrolase | H2O + Bactoprenyl diphosphate => Phosphate + H+ + Undecaprenylphosphate | cytosol_0 | 3.6.1.27 | kb|g.2638.peg.1639 | -
rxn03904_c0: UDPMurAc(oyl-L-Ala-D-gamma-Glu-L-Lys-D-Ala-D-Ala):undecaprenyl- | Undecaprenylphosphate + UDP-N-acetylmuramoyl-L-alanyl-D-glutamyl-6-carboxy-L-lysyl-D-alanyl- D-alanine <=> UMP + Undecaprenyl-diphospho-N-acetylmuramoyl-L-alanyl-D-glutamyl-meso-2-6-diaminopimeloyl-D-alanyl-D-alanine | cytosol_0 | 2.7.8.13 | kb|g.2638.peg.685 | -
rxn03903_c0: UDPMurAc(oyl-L-Ala-D-gamma-Glu-L-Lys-D-Ala-D-Ala):undecaprenyl- | Undecaprenylphosphate + UDPMurAc(oyl-L-Ala-D-gamma-Glu-L-Lys-D-Ala-D-Ala) <=> UMP + MurAc(oyl-L-Ala-D-gamma-Glu-L-Lys-D-Ala-D-Ala)-diphospho- undecaprenol | cytosol_0 | 2.7.8.13 | kb|g.2638.peg.685 | -
rxn03933_c0: UDP-N-acetylglucosamine-N-acetylmuramyl-(pentapeptide)pyrophosphoryl-undecaprenol N-acetylglucosamine transferase | UDP-N-acetylglucosamine + MurAc(oyl-L-Ala-D-gamma-Glu-L-Lys-D-Ala-D-Ala)-diphospho- undecaprenol <=> UDP + Undecaprenyl-diphospho-N-acetylmuramoyl-(N-acetylglucosamine)-L-alanyl-gamma-D-glutamyl-L-lysyl-D-alanyl-D-alanine | cytosol_0 | 2.4.1.227 | kb|g.2638.peg.957 | -
rxn03407_c0: Undecaprenyl-diphospho-N-acetylmuramoyl-(N-acetylglucosamine)- | ATP + NH3 + Undecaprenyl-diphospho-N-acetylmuramoyl-(N-acetylglucosamine)-L-alanyl-gamma-D-glutamyl-L-lysyl-D-alanyl-D-alanine => ADP + Phosphate + H+ + Undecaprenyl-diphospho-N-acetylmuramoyl-(N-acetylglucosamine)-L-alanyl-D-isoglutaminyl-L-lysyl-D-alanyl-D-alanine | cytosol_0 | 6.3.5.- | kb|g.2638.peg.125 | -
rxn03408_c0: UDP-N-acetylglucosamine-N-acetylmuramyl-(pentapeptide)pyrophosphoryl-undecaprenol N-acetylglucosamine transferase | UDP-N-acetylglucosamine + Undecaprenyl-diphospho-N-acetylmuramoyl-L-alanyl-D-glutamyl-meso-2-6-diaminopimeloyl-D-alanyl-D-alanine <=> UDP + Undecaprenyl-diphospho-N-acetylmuramoyl--N-acetylglucosamine-L-ala-D-glu-meso-2-6-diaminopimeloyl-D-ala-D-ala | cytosol_0 | 2.4.1.227 | kb|g.2638.peg.957 | -

Genes: kb|g.2638.peg.125, kb|g.2638.peg.1639, kb|g.2638.peg.957, kb|g.2638.peg.685